411489.0 (lanl/friendlyNets): Lysine biosynthesis
Organism: Clostridium sp. L2-50
11 reactions and 8 genes.
The model file names no subsystems; reactions are grouped by the subsystem or pathway that their identifiers have in BiGG, VMH, KEGG or MetaCyc, so a group may be only a fragment of its pathway.

1. LL-2,6-Diaminoheptanedioate 2-epimerase, EC 5.1.1.7
   LL-2,6-Diaminopimelate ⇌ meso-2,6-Diaminopimelate  (cytosol)
   Genes: EDO58490.1

2. UDP-N-acetylmuramoyl-L-alanyl-D-glutamate:(L)-meso-2,6-diaminoheptanedioate gamma-ligase (ADP-forming), EC 6.3.2.13
   UDP-N-acetylmuramoyl-L-alanyl-D-glutamate + ATP + meso-2,6-Diaminopimelate → UDP-N-acetylmuramoyl-L-alanyl-D-gamma-glutamyl-meso-2-6-diaminopimelate + ADP + Phosphate + H+  (cytosol)
   Genes: EDO58449.1

3. UDP-N-acetylmuramoyl-L-alanyl-D-glutamyl-meso-2,6-diaminoheptanedioate:D-alanyl-D-alanine ligase(ADP-forming), EC 6.3.2.10, 6.3.2.15
   ATP + Ala-Ala + UDP-N-acetylmuramoyl-L-alanyl-D-gamma-glutamyl-meso-2-6-diaminopimelate → ADP + Phosphate + H+ + UDP-N-acetylmuramoyl-L-alanyl-D-glutamyl-6-carboxy-L-lysyl-D-alanyl- D-alanine  (cytosol)
   Genes: EDO56575.1

4. meso-2,6-diaminoheptanedioate:NADP+ oxidoreductase (deaminating), EC 1.4.1.16
   H2O + NADP + meso-2,6-Diaminopimelate ⇌ L-2-Amino-6-oxopimelate + NADPH + NH3 + H+  (cytosol)
   Genes: EDO56653.1

5. rxn03012, EC 3.5.99.-
   L-2-Amino-6-oxopimelate → H2O + H+ + tetrahydrodipicolinate  (cytosol)

6. 2,3,4,5-Tetrahydrodipicolinate:NADP+ oxidoreductase, EC 1.3.1.26
   NADP + tetrahydrodipicolinate ⇌ NADPH + H+ + Dihydrodipicolinate  (cytosol)
   Genes: EDO58613.1

7. 2,3,4,5-tetrahydrodipicolinate:NADP+ 4-oxidoreductase
   H2O + NADP + tetrahydrodipicolinate ⇌ NADPH + H+ + (2S,4S)-4-Hydroxy-2,3,4,5-tetrahydrodipicolinate  (cytosol)
   Genes: EDO58613.1

8. L-aspartate-4-semialdehyde hydro-lyase [adding pyruvate and cyclizing; (2S,4S)-4-hydroxy-2,3,4,5-tetrahydrodipicolinate-forming], EC 4.3.3.7
   Pyruvate + L-Aspartate4-semialdehyde ⇌ (2S,4S)-4-Hydroxy-2,3,4,5-tetrahydrodipicolinate + H2O + H+  (cytosol)
   Genes: EDO58612.1

9. 2,3,4,5-tetrahydrodipicolinate:NAD+ 4-oxidoreductase, EC 1.17.1.8
   H2O + NAD + tetrahydrodipicolinate ⇌ NADH + H+ + (2S,4S)-4-Hydroxy-2,3,4,5-tetrahydrodipicolinate  (cytosol)
   Genes: EDO58613.1

10. meso-2,6-diaminoheptanedioate carboxy-lyase (L-lysine-forming), EC 4.1.1.20
   H+ + meso-2,6-Diaminopimelate → L-Lysine + CO2  (cytosol)
   Genes: EDO58395.1

11. LL-2,6-diaminoheptanedioate:2-oxoglutarate aminotransferase, EC 2.6.1.83
   2-Oxoglutarate + LL-2,6-Diaminopimelate → tetrahydrodipicolinate + H2O + L-Glutamate + H+  (cytosol)
   Genes: EDO58491.1